Pseudomonas_putida_GB-1_SEED_model (yw595/SEED): Inositol catabolism
Organism: Pseudomonas putida
3 reactions and 3 genes.

1. 1D-myo-Inositol 3-phosphate phosphahydrolase, EC 3.1.3.25
   H2O + Inositol 3-phosphate => Phosphate + H+ + L-Inositol  (cytosol)
   Genes: peg.875

2. 3-Oxopropanoate:NAD+ oxidoreductase (decarboxylating,, EC 1.2.1.18
   NAD + CoA + 3-Oxopropanoate <=> NADH + CO2 + Acetyl-CoA  (cytosol)
   Genes: (peg.4635) or (peg.637)

3. myo-Inositol 4-phosphate phosphahydrolase, EC 3.1.3.25
   H2O + Inositol 4-phosphate => Phosphate + H+ + L-Inositol  (cytosol)
   Genes: peg.875

Genes: peg.875, peg.4635, peg.637